Pathway: Streptomycin biosynthesis - Bacillus sp. Pc3
KEGG pathway bacp00521
Organism: Bacillus sp. Pc3 (Prokaryotes > Bacteria > Bacilli > Bacillus)
The steps and any description are KEGG's general ones. This genome's genes are matched to them by orthology.
Class: Metabolism > Biosynthesis of other secondary metabolites

Streptomycin is an aminocyclitol-aminoglycoside antibiotic produced by Streptomyces griseus. Streptomycin consists of aminocyclitol (streptidine), 6-deoxyhexose (streptose), and N-methyl-L-glucosamine moieties, which are formed by independent biosynthetic pathways. All of the moieties are derived from D-glucose. The streptidine moiety is synthesized via myo-inositol, which is then oxidized at C-1 and transaminated to give scyllo-inosamine. After phosphorylation, the compound is transamidinated by arginine. The same procedure is repeated at the C-3 position. The streptose moiety is made from D-glucose via a dTDP-glucose pathway. The exact biosynthetic route for the N-methyl-L-glucosamine moiety is unknown, though the biosynthetic gene cluster have been proposed.

dTDP-L-Rha biosynthesis, Glc-1P => dTDP-L-Rha (module M00793, complete in this genome):
1. D-Glucose 1-phosphate => dTDP-glucose. dTTP + D-Glucose 1-phosphate <=> Diphosphate + dTDP-glucose (R02328, EC 2.7.7.24). Catalysed by glucose-1-phosphate thymidylyltransferase: SB24_11175.
2. dTDP-glucose => dTDP-4-oxo-6-deoxy-D-glucose. dTDP-glucose <=> dTDP-4-oxo-6-deoxy-D-glucose + H2O (R06513, EC 4.2.1.46). Catalysed by dTDP-glucose 4,6-dehydratase: SB24_11180.
3. dTDP-4-oxo-6-deoxy-D-glucose <=> dTDP-4-dehydro-beta-L-rhamnose (R06514, EC 5.1.3.13). Catalysed by dTDP-4-dehydrorhamnose 3,5-epimerase: SB24_11190.
4. dTDP-4-dehydro-beta-L-rhamnose => dTDP-L-rhamnose. dTDP-L-rhamnose + NADP+ <=> dTDP-4-dehydro-beta-L-rhamnose + NADPH + H+ (R02777, EC 1.1.1.133). Catalysed by dTDP-4-dehydrorhamnose reductase: SB24_11185.

Further reactions:
D-Glucose 1-phosphate <=> D-Glucose 6-phosphate (R08639, EC 5.4.2.2). Catalysed by phosphoglucomutase: SB24_05095.
1D-myo-Inositol 3-phosphate => myo-Inositol. 1D-myo-Inositol 3-phosphate + H2O <=> myo-Inositol + Orthophosphate (R01187, EC 3.1.3.25). Catalysed by myo-inositol-1(or 4)-monophosphatase: SB24_08760, SB24_02430.
myo-Inositol => 2,4,6/3,5-Pentahydroxycyclohexanone. myo-Inositol + NAD+ <=> 2,4,6/3,5-Pentahydroxycyclohexanone + NADH + H+ (R01183, EC 1.1.1.18). Catalysed by myo-inositol 2-dehydrogenase / D-chiro-inositol 1-dehydrogenase: SB24_10400.
D-Glucose => D-Glucose 6-phosphate. ATP + D-Glucose <=> ADP + D-Glucose 6-phosphate (R00299, EC 2.7.1.2). Catalysed by glucokinase: SB24_17135.

Compounds on the reference map, across all species:
D-Glucose; D-Glucose 6-phosphate; D-Glucose 1-phosphate; myo-Inositol; Streptomycin; dTDP-4-dehydro-beta-L-rhamnose; 2,4,6/3,5-Pentahydroxycyclohexanone; dTDP-glucose; Streptidine 6-phosphate; Streptomycin 6-phosphate; 1-Amino-1-deoxy-scyllo-inositol; Dihydrostreptomycin 6-phosphate; 1-Amino-1-deoxy-scyllo-inositol 4-phosphate; 1-Guanidino-1-deoxy-scyllo-inositol 4-phosphate; 1D-1-Guanidino-3-amino-1,3-dideoxy-scyllo-inositol; dTDP-L-rhamnose; dTDP-L-dihydrostreptose; 1D-myo-Inositol 3-phosphate; 1-Guanidino-1-deoxy-scyllo-inositol; 1D-1-Guanidino-1-deoxy-3-dehydro-scyllo-inositol; O-(1->4)-alpha-L-Dihydrostreptosyl-streptidine 6-phosphate; NDP-N-methyl-L-glucosamine; N1-Amidinostreptamine 6-phosphate; dTDP-4-oxo-6-deoxy-D-glucose

Modules complete in this genome:
dTDP-L-Rha biosynthesis, Glc-1P => dTDP-L-Rha (M00793)

Related pathways:
Polyketide sugar unit biosynthesis
